Glycerophospholipid metabolism in Mycobacterium rhodesiae (strain NBB3)
Subsystem of Path2Models BMID000000140245, a genome-scale metabolic model of Mycobacterium rhodesiae (strain NBB3). It holds 17 reactions and 53 genes.
The model assigns no subsystems; reactions are grouped by the KEGG pathway of their KEGG reaction, so a group may be only a fragment of its pathway. Arrows are two-way because the pipeline did not curate directions.

1. CDP-diacylglycerol:L-serine 3-phosphatidyltransferase (MNXR58187_i), EC 2.7.8.8
   H(+) + CMP + 3-sn-phosphatidyl-L-serine <=> a CDP-diacylglycerol + L-serine  (intracellular)
   Genes: MycrhN_1219 or MetaCyc_GI37_1217_MONOMER or MetaCyc_GI37_1747_MONOMER or MetaCyc_GI37_2660_MONOMER or MetaCyc_GI37_4559_MONOMER

2. CTP:phosphatidate cytidyltransferase (MNXR5890_i), EC 2.7.7.41
   H(+) + diphosphate(3-) + a CDP-diacylglycerol <=> H(+) + a 1,2-diacylglycerol-3-phosphate + CTP(3-)  (intracellular)
   Genes: MycrhN_5768 or MycrhN_6324 or MetaCyc_GI37_6317_MONOMER

3. acyl-CoA:1-acyl-sn-glycerol-3-phosphate 2-O-acyltransferase (MNXR7806_i), EC 2.3.1.51
   a 1,2-diacylglycerol-3-phosphate + CoA <=> 1-acyl-sn-glycerol 3-phosphate + acyl-CoA  (intracellular)
   Genes: MycrhN_4530 or MetaCyc_GI37_493_MONOMER or MetaCyc_GI37_1107_MONOMER or MetaCyc_GI37_1512_MONOMER or MetaCyc_GI37_1926_MONOMER or MetaCyc_GI37_1927_MONOMER or MetaCyc_GI37_3105_MONOMER or MetaCyc_GI37_3933_MONOMER or MetaCyc_GI37_4523_MONOMER or MetaCyc_GI37_4775_MONOMER or MetaCyc_GI37_5946_MONOMER or MetaCyc_GI37_6257_MONOMER or MetaCyc_GI37_6316_MONOMER

4. acyl-CoA:sn-glycerol-3-phosphate 1-O-acyltransferase (MNXR6027_i), EC 2.3.1.15
   CoA + 1-acyl-sn-glycerol 3-phosphate <=> acyl-CoA + sn-glycerol 3-phosphate(2-)  (intracellular)
   Genes: MycrhN_4106 or MetaCyc_GI37_4099_MONOMER

5. sn-Glycero-3-phosphoethanolamine glycerophosphohydrolase (MNXR2803_i), EC 3.1.4.2, 3.1.4.46
   H2O + sn-glycero-3-phosphoethanolamine zwitterion <=> H(+) + ethanolamine + sn-glycerol 3-phosphate(2-)  (intracellular)
   Genes: MycrhN_1915

6. L-1-phosphatidylethanolamine:L-serine phosphatidyltransferase (MNXR57369_i), EC 2.7.8.29
   ethanolamine + 3-sn-phosphatidyl-L-serine <=> sn-glycero-3-phosphoethanolamine zwitterion + L-serine  (intracellular)
   Genes: MycrhN_1218

7. Phsophatidyl-L-serine carboxy-lyase (MNXR56304_i), EC 4.1.1.65
   H(+) + 3-sn-phosphatidyl-L-serine <=> CO(2) + sn-glycero-3-phosphoethanolamine zwitterion  (intracellular)
   Genes: MycrhN_1218 or MetaCyc_GI37_1216_MONOMER

8. sn-Glycerol-3-phosphate:NAD+ 2-oxidoreductase (MNXR2438_i), EC 1.1.1.261, 1.1.1.8, 1.1.1.94
   H(+) + NADH(2-) + glycerone phosphate <=> sn-glycerol 3-phosphate(2-) + NAD(+)  (intracellular)
   Genes: MycrhN_1005 or MycrhN_5890 or MetaCyc_GI37_475_MONOMER or MetaCyc_GI37_1004_MONOMER or MetaCyc_GI37_4425_MONOMER or MetaCyc_GI37_5883_MONOMER

9. sn-Glycerol-3-phosphate:NADP+ 2-oxidoreductase (MNXR2439_i), EC 1.1.1.261, 1.1.1.94
   H(+) + NADPH + glycerone phosphate <=> NADP(+) + sn-glycerol 3-phosphate(2-)  (intracellular)
   Genes: MycrhN_1005 or MycrhN_5890 or MetaCyc_GI37_475_MONOMER or MetaCyc_GI37_1004_MONOMER or MetaCyc_GI37_4425_MONOMER or MetaCyc_GI37_5883_MONOMER

10. sn-Glycerol-3-phosphate:(acceptor) 2-oxidoreductase (MNXR55514_i), EC 1.1.5.3, 1.1.99.5
   H(+) + sn-glycerol 3-phosphate(2-) + FAD <=> H(+) + FADH2 + glycerone phosphate  (intracellular)
   Genes: MycrhN_0476 or MycrhN_2038 or MycrhN_4432

11. sn-Glycero-3-phosphocholine glycerophosphohydrolase (MNXR2802_i), EC 3.1.4.2, 3.1.4.46
   H2O + L-alpha-glycerophosphocholine <=> H(+) + sn-glycerol 3-phosphate(2-) + choline  (intracellular)
   Genes: MycrhN_1915

12. CDP-diacylglycerol:sn-glycerol-3-phosphate 3-phosphatidyltransferase (MNXR1099_i), EC 2.7.8.5
   H(+) + CMP + 3-(3-sn-phosphatidyl)-sn-glycerol 1-phosphate <=> a CDP-diacylglycerol + sn-glycerol 3-phosphate(2-)  (intracellular)
   Genes: MycrhN_4810 or MycrhN_5492 or MycrhN_5626 or MycrhN_6322 or MetaCyc_GI37_1747_MONOMER or MetaCyc_GI37_2660_MONOMER or MetaCyc_GI37_4559_MONOMER or MetaCyc_GI37_4803_MONOMER or MetaCyc_GI37_5485_MONOMER or MetaCyc_GI37_5619_MONOMER or MetaCyc_GI37_6315_MONOMER

13. CDP-diacylglycerol:phosphatidylglycerol 3-phosphatidyltransferase (MNXR59314_i), EC 2.7.8.-, 2.7.8.5
   H(+) + CMP + a cardiolipin <=> a CDP-diacylglycerol + sn-glycerol 3-phosphate(2-)  (intracellular)
   Genes: MetaCyc_GI37_1747_MONOMER or MetaCyc_GI37_2660_MONOMER or MetaCyc_GI37_4559_MONOMER

14. R07390 (MNXR56282_i), EC 2.7.8.-
   alditol + a cardiolipin <=> 2 sn-glycerol 3-phosphate(2-)  (intracellular)
   Genes: MetaCyc_GI37_1747_MONOMER or MetaCyc_GI37_2660_MONOMER or MetaCyc_GI37_4559_MONOMER

15. Phosphatidylglycerophosphate phosphohydrolase (MNXR56093_i), EC 3.1.3.27
   H2O + 3-(3-sn-phosphatidyl)-sn-glycerol 1-phosphate <=> sn-glycerol 3-phosphate(2-) + phosphate  (intracellular)

16. 1,2-diacyl-sn-glycerol 3-phosphate phosphohydrolase (MNXR4097_i), EC 3.1.3.4, 3.1.3.81
   1,2-diacyl-sn-glycerol + phosphate <=> a 1,2-diacylglycerol-3-phosphate + H2O  (intracellular)
   Genes: MetaCyc_GI37_1399_MONOMER or MetaCyc_GI37_1933_MONOMER or MetaCyc_GI37_4367_MONOMER

17. R02744 (MNXR56382_i), EC 3.1.1.5
   H2O + 2-acylglycerophosphocholine <=> H(+) + L-alpha-glycerophosphocholine + fatty acid anion  (intracellular)
   Genes: MetaCyc_GI37_344_MONOMER or MetaCyc_GI37_1562_MONOMER or MetaCyc_GI37_2246_MONOMER or MetaCyc_GI37_3920_MONOMER or MetaCyc_GI37_4636_MONOMER or MetaCyc_GI37_5225_MONOMER or MetaCyc_GI37_5680_MONOMER